One subsystem of SRR22360834_bin.7 (ParkinsonLab/Chicken_microbiome), a genome-scale metabolic model of an organism or community that the file does not name: 21 reactions and 5 genes.

1. ATP:acetate phosphotransferase, EC 2.7.2.1
   ATP + Acetate <=> ADP + Acetylphosphate  (cytosol)
   Genes: k141_77012_3816_2620

2. acetyl-CoA:phosphate acetyltransferase, EC 2.3.1.8
   Acetyl-CoA + Phosphate <=> CoA + Acetylphosphate  (cytosol)
   Genes: k141_77012_4840_3848

3. Ethanol:NAD+ oxidoreductase, EC 1.1.1.1
   NAD + Ethanol <=> H+ + Acetaldehyde + NADH  (cytosol)
   Genes: k141_3816_4961_2403

4. acetaldehyde:NAD+ oxidoreductase (CoA-acetylating), EC 1.2.1.10
   NAD + CoA + Acetaldehyde <=> H+ + NADH + Acetyl-CoA  (cytosol)
   Genes: k141_3816_4952_2400

5. Glycerol:NAD+ oxidoreductase, EC 1.1.1.1
   NAD + Glycerol <=> H+ + NADH + D-Glyceraldehyde  (cytosol)
   Genes: k141_3816_4961_2403

6. butanal:NAD+ oxidoreductase (CoA-acylating), EC 1.2.1.57
   NAD + CoA + Butanal <=> H+ + NADH + Butyryl-CoA  (cytosol)
   Genes: k141_3816_4961_2403

7. Retinol:NAD+ oxidoreductase, EC 1.1.1.1
   NAD + Retinol <=> H+ + NADH + Retinal  (cytosol)
   Genes: k141_3816_4961_2403

8. Propane-1,3-diol:NAD+ 1-oxidoreductase, EC 1.1.1.1
   H+ + NADH + Propanal <=> NAD + Optal  (cytosol)
   Genes: k141_3816_4961_2403 or k141_676_2412_3560

9. Phenylethylalcohol:NAD+ oxidoreductase, EC 1.1.1.1
   NAD + 2-phenylethanol <=> H+ + NADH + alpha-Tolualdehyde  (cytosol)
   Genes: k141_3816_4961_2403

10. 4-Hydroxyphenylethanol:NAD+ oxidoreductase, EC 1.1.1.1
   NAD + Tyrosol <=> H+ + NADH + 4-Hydroxyphenylacetaldehyde  (cytosol)
   Genes: k141_3816_4961_2403

11. rxn03282, EC 1.1.1.1
   NAD + 5beta-Cholestane-3alpha,7alpha,26-triol <=> H+ + NADH + 3alpha,7alpha-Dihydroxy-5beta-cholestan-26-al  (cytosol)
   Genes: k141_3816_4961_2403

12. 3,4-Dihydroxyphenylethyleneglycol:NAD+ oxidoreductase, EC 1.1.1.1
   NAD + 3,4-Dihydroxyphenylethyleneglycol <=> H+ + NADH + 3,4-Dihydroxymandelaldehyde  (cytosol)
   Genes: k141_3816_4961_2403

13. 3-Methylbutanol:NAD(P) oxidoreductase, EC 1.1.1.1
   NAD + Isoamyl alcohol <=> H+ + NADH + 3-Methylbutanal  (cytosol)
   Genes: k141_3816_4961_2403

14. 1-hydroxymethylnaphthalene:NAD+ oxidoreductase, EC 1.1.1.1
   NAD + 1-Naphthalenemethanol <=> H+ + NADH + 1-Naphthaldehyde  (cytosol)
   Genes: k141_3816_4961_2403

15. (2-naphthyl)methanol:NAD+ oxidoreductase, EC 1.1.1.1
   NAD + (2-Naphthyl)methanol <=> H+ + NADH + 2-Naphthaldehyde  (cytosol)
   Genes: k141_3816_4961_2403

16. Trichloroethanol:NAD+ oxidoreductase, EC 1.1.1.1
   H+ + NADH + Chloral hydrate => H2O + NAD + Trichloroethanol  (cytosol)
   Genes: k141_3816_4961_2403

17. alcophosphamide:NAD+ oxidoreductase, EC 1.1.1.1
   H+ + NADH + Aldophosphamide <=> NAD + Alcophosphamide  (cytosol)
   Genes: k141_3816_4961_2403

18. 2-phenyl-1,3-propanediol monocarbamate:NAD+ oxidoreductase, EC 1.1.1.1
   NAD + 2-Phenyl-1,3-propanediol monocarbamate <=> H+ + NADH + 3-Carbamoyl-2-phenylpropionaldehyde  (cytosol)
   Genes: k141_3816_4961_2403

19. 4-hydroxy-5-phenyltetrahydro-1,3-oxazin-2-one:NAD+ oxidoreductase, EC 1.1.1.1
   NAD + 4-Hydroxy-5-phenyltetrahydro-1,3-oxazin-2-one <=> H+ + NADH + 5-Phenyl-1,3-oxazinane-2,4-dione  (cytosol)
   Genes: k141_3816_4961_2403

20. trans-3-Chloro-2-propene-1-ol:NAD+ oxidoreductase, EC 1.1.1.1
   NAD + trans-3-Chloro-2-propene-1-ol <=> H+ + NADH + 3-Chloroallyl aldehyde  (cytosol)
   Genes: k141_3816_4961_2403

21. cis-3-Chloro-2-propene-1-ol:NAD+ oxidoreductase, EC 1.1.1.1
   NAD + cis-3-Chloro-2-propene-1-ol <=> H+ + NADH + cis-3-Chloroallyl aldehyde  (cytosol)
   Genes: k141_3816_4961_2403

Subsystem: ethanolamine utilization